Reactions with no subsystem in Rhodococcus erythropolis PR4
Subsystem of AGORA 1.03 Rhodococcus erythropolis PR4, a genome-scale metabolic model of Rhodococcus erythropolis PR4. It holds 20 reactions and 43 genes.

1. ATP synthase (four protons for one ATP)
   ADP [cytosol] + 4 H+ [extracellular space] + phosphate [cytosol] => ATP [cytosol] + H2O [cytosol] + 3 H+ [cytosol]
   Genes: 234621.6.peg.4437 and 234621.6.peg.4438 and 234621.6.peg.4439 and 234621.6.peg.4440 and 234621.6.peg.4441 and 234621.6.peg.4442 and 234621.6.peg.4443 and 234621.6.peg.4444

2. cytochrome oxidase bd (ubiquinol-8: 2 protons)
   2 H+ [cytosol] + 0.5 O2 [cytosol] + Ubiquinol-8 [cytosol] => H2O [cytosol] + 2 H+ [extracellular space] + Ubiquinone-8 [cytosol]
   Genes: 234621.6.peg.4111 and 234621.6.peg.4112 and 234621.6.peg.4113

3. FMNH2-dependent monooxygenase, EC 1.14.14.5
   Reduced FMN + Isethionic acid + O2 => FMN + glycolaldehyde + H2O + H+ + Sulfite  (cytosol)
   Genes: g.461.peg.5257 or g.461.peg.6208 or g.461.peg.6460

4. FMNH2-dependent monooxygenase (methanesulfonate), EC 1.14.14.34, 1.14.14.5, 1.14.14.
   Reduced FMN + methanesulfonate + O2 => formaldehyde + FMN + H2O + H+ + Sulfite  (cytosol)
   Genes: g.461.peg.6460 or g.461.peg.6208 or g.461.peg.5257

5. FMNH2-dependent monooxygenase (ethanesulfonate)
   ethanesulfonate + Reduced FMN + O2 => acetaldehyde + FMN + H2O + H+ + Sulfite  (cytosol)
   Genes: g.461.peg.5257 or g.461.peg.6460 or g.461.peg.6208

6. FMNH2-dependent monooxygenase (butanesulfonate), EC 1.14.14.5
   butanesulfonate + Reduced FMN + O2 => Butanal + FMN + H2O + H+ + Sulfite  (cytosol)
   Genes: g.461.peg.5257 or g.461.peg.6208 or g.461.peg.6460

7. FMN-dependent monooxygenase (hexanesulfonate)
   Reduced FMN + hexanesulfonate + O2 => FMN + H2O + H+ + hexanal + Sulfite  (cytosol)
   Genes: g.461.peg.5257 or g.461.peg.6460 or g.461.peg.6208

8. FMNH2-dependent monooxygenase (sulfoacetate)
   Reduced FMN + O2 + sulfoacetate => FMN + glyoxylate + H2O + H+ + Sulfite  (cytosol)
   Genes: g.461.peg.6208 or g.461.peg.6460 or g.461.peg.5257

9. ferredoxin oxidoreductase
   Reduced ferredoxin + NADP+ <=> Oxidized ferredoxin + H+ + NADPH  (cytosol)
   Genes: g.461.peg.109 or g.461.peg.189 or g.461.peg.5680 or g.461.peg.5516 or g.461.peg.859 or g.461.peg.1450

10. hydrogenase (ubiquinone-8: 2 protons)
   Hydrogen [cytosol] + 2 H+ [cytosol] + Ubiquinone-8 [cytosol] => 2 H+ [extracellular space] + Ubiquinol-8 [cytosol]
   Genes: (g.461.peg.2627 and g.461.peg.2163) or unknown genes and g.461.peg.4189 and unknown genes

11. Hydrogenase (Demethylmenaquinone-8: 2 protons), EC 1.18.99.1
   2-Demethylmenaquinone 8 + Hydrogen => 2-Demethylmenaquinol 8  (cytosol)
   Genes: g.461.peg.2627 and g.461.peg.2163

12. NADH dehydrogenase (ubiquinone-8 )
   H+ + NADH + Ubiquinone-8 => NAD+ + Ubiquinol-8  (cytosol)
   Genes: g.461.peg.2033 or g.461.peg.5890 or g.461.peg.4377 or g.461.peg.2602

13. NADH dehydrogenase (ubiquinone-8 & 3.5 protons), EC 1.6.5.3
   4.5 H+ [cytosol] + NADH [cytosol] + Ubiquinone-8 [cytosol] => 3.5 H+ [extracellular space] + NAD+ [cytosol] + Ubiquinol-8 [cytosol]
   Genes: g.461.peg.2480 and g.461.peg.2618 and g.461.peg.2898 and g.461.peg.2509 and g.461.peg.2565 and g.461.peg.2274 and g.461.peg.2473 and g.461.peg.2788 and g.461.peg.2773 and g.461.peg.2172 and g.461.peg.2340 and g.461.peg.2656 and g.461.peg.2094 and g.461.peg.2636

14. NADH dehydrogenase (demethylmenaquinone-8 & 0 protons)
   2-Demethylmenaquinone 8 + H+ + NADH => 2-Demethylmenaquinol 8 + NAD+  (cytosol)
   Genes: g.461.peg.2602 or g.461.peg.4377 or g.461.peg.5890 or g.461.peg.2033

15. nitrite Reductase (NADH), EC 1.7.1.15, 1.7.1.4
   5 H+ + 3 NADH + Nitrite => 2 H2O + 3 NAD+ + Ammonium  (cytosol)
   Genes: 234621.6.peg.2710 and 234621.6.peg.2711

16. Nitrite reductase (NADP), EC 1.7.1.4
   5 H+ + 3 NADPH + Nitrite => 2 H2O + 3 NADP+ + Ammonium  (cytosol)
   Genes: 234621.6.peg.2710 and 234621.6.peg.2711

17. cytochrome oxidase bd (menaquinol-8: 2 protons)
   2 H+ [cytosol] + Menaquinol 8 [cytosol] + 0.5 O2 [cytosol] => H2O [cytosol] + 2 H+ [extracellular space] + Menaquinone 8 [cytosol]
   Genes: 234621.6.peg.4111 and 234621.6.peg.4112 and 234621.6.peg.4113

18. Hydrogenase (menaquinone8: 2 protons)
   Hydrogen [cytosol] + 2 H+ [cytosol] + Menaquinone 8 [cytosol] => 2 H+ [extracellular space] + Menaquinol 8 [cytosol]
   Genes: g.461.peg.2163 and g.461.peg.2627

19. NADH dehydrogenase (menaquinone-8 & 0 protons)
   H+ + Menaquinone 8 + NADH => Menaquinol 8 + NAD+  (cytosol)
   Genes: g.461.peg.5890 or g.461.peg.2033 or g.461.peg.4377 or g.461.peg.2602

20. biomass448
   0.0030965 10-Formyltetrahydrofolate + 0.0030965 2-Demethylmenaquinone 8 + 0.0030965 5-Methyltetrahydrofolate + 0.0030965 acyl carrier protein + 0.025011 Peptidoglycan polymer (n subunits) + 0.0030965 Adenosylcobalamin + 0.42793 L-alanine + 0.0030965 S-Adenosyl-L-methionine + 0.2467 L-argininium(1+) + 0.20083 L-asparagine + 0.20083 L-aspartate(1-) + 40.1102 ATP + 0.0030965 calcium(2+) + 0.0030965 Chloride + 0.010648 cardiolipin (tetraoctadecanoyl, n-C18:0) + 0.010648 cardiolipin (14-methyl-hexadecanoyl, anteiso-C17) + 0.010648 cardiolipin (15-methyl-hexadecanoyl, iso-C17) + 0.0030965 CoA + 0.0030965 Co2+ + 0.025011 core oligosaccharide lipid A + 0.084104 CTP + 0.0030965 Cu2+ + 0.076146 L-cysteine + 0.012075 dATP + 0.019962 dCTP + 0.019962 dGTP + DNA replication + 0.012075 dTTP + 0.0030965 FAD + 0.0030965 Fe2+ + 0.0030965 Fe3+ + 0.21909 L-glutamine + 0.21909 L-glutamate(1-) + 0.50987 Glycine + 0.0030965 Reduced glutathione + 0.13541 GTP + 35.5403 H2O + 0.079264 L-histidine + 0.2418 L-isoleucine + 0.0030965 potassium + 0.37539 L-leucine + 0.28544 L-lysinium(1+) + 0.1278 L-methionine + 0.0030965 magnesium + 0.0030965 Mn2+ + 0.0030965 Menaquinone 8 + 0.0030965 NAD+ + 0.0030965 NADP+ + 0.010648 phosphatidylethanolamine (dioctadecanoyl, n-C18:0) + 0.010648 Phosphatidylethanolamine (14-methyl-hexadecanoyl, anteiso-C17) + 0.010648 Phosphatidylethanolamine (15-methyl-hexadecanoyl, iso-C17) + 0.010648 Phosphatidylglycerol (dioctadecanoyl, n-C18:0) + 0.010648 Phosphatidylglycerol (14-methyl-hexadecanoyl, anteiso-C17) + 0.010648 Phosphatidylglycerol (15-methyl-hexadecanoyl, iso-C17) + 0.15452 L-phenylalanine + 0.0030965 Protoheme + 0.18435 L-proline + Protein biosynthesis + 0.0030965 Putrescine + 0.0030965 Pyridoxal 5-phosphate + 0.0030965 Ubiquinone-8 + 0.0030965 Riboflavin + RNA transcription + 0.17946 L-serine + 0.0030965 Siroheme + 0.0030965 sulfate + 0.0030965 Spermidine + 0.0030965 5,6,7,8-Tetrahydrofolate + 0.0030965 Thiamine diphosphate + 0.21107 L-threonine + 0.047202 L-tryptophan + 0.12068 L-tyrosine + 0.025011 Undecaprenyl diphosphate + 0.090832 UTP + 0.35223 L-valine + 0.0030965 Zinc => 0.025011 Peptidoglycan polymer (n-1 subunits) + 40 ADP + 0.0030965 apoprotein + Produced biomass + 0.0030965 Cobinamide + 0.0030965 5,6-Dimethylbenzimidazole + 40 H+ + 39.9969 phosphate + 0.48459 Diphosphate  (cytosol)